AGORA2 Enterococcus faecalis 7430821 4: Pyrimidine catabolism
Organism: Enterococcus faecalis 7430821 4
16 reactions and 12 genes.

1. Cytosine Deaminase, EC 3.5.4.1
   cytosine + H2O + H+ => Ammonium + uracil  (cytosol)
   Genes: QAA_RS16715 or QAA_RS10740 or QAA_RS16770 or QAA_RS10735
   Rhea 20608; KEGG R00974; MetaNetX MNXR96927

2. Pyrimidine-Nucleoside Phosphorylase (Uracil), EC 2.4.2.2, 2.4.2.3
   phosphate + Uridine <=> alpha-D-Ribose 1-phosphate + uracil  (cytosol)
   Genes: QAA_RS15605
   Rhea 24391; KEGG R01876; MetaNetX MNXR103377

3. pyrimidine nucleoside phosphorylase cytosine, EC 2.4.2.2
   cytosine + alpha-D-Ribose 1-phosphate <=> Cytidine + phosphate  (cytosol)
   Genes: QAA_RS15605
   MetaNetX MNXR4547

4. Cytidine Deaminase, EC 3.5.4.5
   Cytidine + H2O + H+ => Ammonium + Uridine  (cytosol)
   Genes: QAA_RS15595
   Rhea 16072; KEGG R01878; MetaNetX MNXR97039

5. DCMP Deaminase, EC 3.5.4.12
   dCMP + H2O + H+ <=> dUMP + Ammonium  (cytosol)
   Genes: QAA_RS05000
   Rhea 22927; KEGG R01663; MetaNetX MNXR97185

6. 5-Nucleotidase (dUMP), EC 3.1.3.5, 3.1.3.89
   dUMP + H2O => Deoxyuridine + phosphate  (cytosol)
   Genes: QAA_RS15885
   Rhea 29358; KEGG R02102; MetaNetX MNXR102028

7. NAD dependent dihydoorotic acid dehydrogenase
   (S)-dihydroorotate + NAD+ => H+ + NADH + Orotate  (cytosol)
   Genes: 1151208.3.855_10.peg or 1151208.3.856_11.peg

8. Dihydropyrimidinase (5, 6-Dihydrouracil), EC 3.5.2.2
   5,6-dihydrouracil + H2O => N-carbamoyl-beta-alaninate + H+  (cytosol)
   Genes: QAA_RS04555
   Rhea 16124; KEGG R02269; MetaNetX MNXR97432

9. Dihydropyrimidinase (Dihydrothymine), EC 3.5.2.2
   5,6-dihydrothymine + H2O => 3-Ureidoisobutyrate + H+  (cytosol)
   Genes: QAA_RS04555
   MetaNetX MNXR97433

10. DUTP Diphosphatase, EC 3.6.1.-, 3.6.1.23, 3.6.1.9
   dUTP + H2O => dUMP + H+ + Diphosphate  (cytosol)
   Genes: QAA_RS15975
   Rhea 10251; KEGG R02100; MetaNetX MNXR97822

11. 5-Methylcytosine aminohydrolase, EC 3.5.4.1
   5-Methylcytosine + H2O + H+ => Ammonium + Thymine  (cytosol)
   Genes: QAA_RS16715 or QAA_RS10735 or QAA_RS16770 or QAA_RS10740
   MetaNetX MNXR83288

12. 5-Nucleotidase (UMP), EC 3.1.3.5
   H2O + UMP => phosphate + Uridine  (cytosol)
   Genes: QAA_RS15885
   Rhea 29362; KEGG R00963; MetaNetX MNXR102032

13. 5-Nucleotidase (dCMP), EC 3.1.3.5, 3.1.3.89
   dCMP + H2O => Deoxycytidine + phosphate  (cytosol)
   Genes: QAA_RS15885
   Rhea 29366; KEGG R01664; MetaNetX MNXR102033

14. Deoxycytidine Deaminase, EC 3.5.4.5
   Deoxycytidine + H2O + H+ => Deoxyuridine + Ammonium  (cytosol)
   Genes: QAA_RS15595
   Rhea 13436; KEGG R02485; MetaNetX MNXR97207

15. 5-Nucleotidase (CMP), EC 3.1.3.5, 3.1.3.91
   CMP + H2O => Cytidine + phosphate  (cytosol)
   Genes: QAA_RS15885
   Rhea 29370; KEGG R00511; MetaNetX MNXR102034

16. 5-Nucleotidase (dTMP), EC 3.1.3.35, 3.1.3.5, 3.1.3.89
   dTMP + H2O => phosphate + Thymidine  (cytosol)
   Genes: QAA_RS15885
   Rhea 11083; KEGG R01569; MetaNetX MNXR102035